Path2Models BMID000000141433: genome-scale metabolic model of Streptococcus suis (strain BM407)
Generated automatically from KEGG and MetaCyc with the SuBliMinaL Toolbox for the Path2Models project (PMID 24180668). The file also holds 1408 placeholder transport steps without genes, one for each metabolite, which are not listed.

The model has 1395 reactions, 2756 metabolites and 977 genes. Metabolites by compartment: intracellular 1362, extracellular 1361, biomass 33.
The model assigns no subsystems; reactions are grouped by the KEGG pathway of their KEGG reaction, so a group may be only a fragment of its pathway. Arrows are two-way because the pipeline did not curate directions.

Subsystems (reactions, genes):
- Reactions with no subsystem: 535, 336
- Purine metabolism: 95, 94
- Pyrimidine metabolism: 78, 78
- Fatty acid biosynthesis: 47, 12
- Glycolysis / Gluconeogenesis: 41, 58
- Amino sugar and nucleotide sugar metabolism: 38, 56
- Galactose metabolism: 32, 44
- Cysteine and methionine metabolism: 32, 31
- Pyruvate metabolism: 30, 37
- One carbon pool by folate: 27, 24
- Pentose phosphate pathway: 25, 41
- Glycine, serine and threonine metabolism: 25, 40
- Aminoacyl-tRNA biosynthesis: 25, 49
- Starch and sucrose metabolism: 24, 30
- Arginine and proline metabolism: 24, 29
- Valine, leucine and isoleucine biosynthesis: 24, 19
- Methane metabolism: 23, 42
- Alanine, aspartate and glutamate metabolism: 23, 30
- Citrate cycle (TCA cycle): 22, 19
- Folate biosynthesis: 22, 16
- Carbon fixation pathways in prokaryotes: 21, 32
- Phenylalanine, tyrosine and tryptophan biosynthesis: 21, 25
- Nicotinate and nicotinamide metabolism: 20, 18
- Glyoxylate and dicarboxylate metabolism: 19, 17
- Lysine biosynthesis: 18, 20
- Pantothenate and CoA biosynthesis: 18, 27
- Carbon fixation in photosynthetic organisms: 17, 23
- Fructose and mannose metabolism: 16, 22
- Peptidoglycan biosynthesis: 16, 23
- Valine, leucine and isoleucine degradation: 15, 9
- Butanoate metabolism: 15, 20
- Glycerophospholipid metabolism: 15, 19
- Terpenoid backbone biosynthesis: 14, 20
- Vitamin B6 metabolism: 14, 7
- Phenylalanine metabolism: 13, 8
- Glycerolipid metabolism: 12, 23
- Histidine metabolism: 11, 4
- Thiamine metabolism: 11, 14
- Pentose and glucuronate interconversions: 10, 14
- Aminobenzoate degradation: 10, 5
- Selenocompound metabolism: 9, 11
- Glutathione metabolism: 8, 11
- Cyanoamino acid metabolism: 8, 13
- Nitrogen metabolism: 8, 7
- Biotin metabolism: 8, 5
- Propanoate metabolism: 7, 12
- Tyrosine metabolism: 7, 9
- Streptomycin biosynthesis: 7, 12
- Porphyrin and chlorophyll metabolism: 7, 5
- Tryptophan metabolism: 6, 8
- D-Glutamine and D-glutamate metabolism: 6, 11
- Ascorbate and aldarate metabolism: 5, 13
- Biosynthesis of unsaturated fatty acids: 5, 5
- Fatty acid degradation: 5, 7
- Benzoate degradation: 5, 6
- C5-Branched dibasic acid metabolism: 5, 8
- Riboflavin metabolism: 5, 4
- Inositol phosphate metabolism: 4, 4
- Sulfur metabolism: 4, 6
- Taurine and hypotaurine metabolism: 4, 6
- Polyketide sugar unit biosynthesis: 4, 8
- Synthesis and degradation of ketone bodies: 3, 2
- Glucosinolate biosynthesis: 3, 3
- D-Alanine metabolism: 3, 10
- Butirosin and neomycin biosynthesis: 3, 4
- Polycyclic aromatic hydrocarbon degradation: 3, 2
- Chloroalkane and chloroalkene degradation: 3, 18
- Glycosaminoglycan degradation: 3, 2
- alpha-Linolenic acid metabolism: 3, 1
- Fatty acid elongation: 2, 2
- Lysine degradation: 2, 2
- Ubiquinone and other terpenoid-quinone biosynthesis: 2, 2
- Novobiocin biosynthesis: 2, 3
- Isoquinoline alkaloid biosynthesis: 2, 1
- Tropane, piperidine and pyridine alkaloid biosynthesis: 2, 3
- Styrene degradation: 2, 4
- Dioxin degradation: 2, 3
- Xylene degradation: 2, 3
- Phosphonate and phosphinate metabolism: 2, 2
- Arachidonic acid metabolism: 2, 1
- Naphthalene degradation: 2, 3
- Lipoic acid metabolism: 2, 2
- Glycosphingolipid biosynthesis - ganglio series: 2, 1
- Retinol metabolism: 2, 2
- Phenylpropanoid biosynthesis: 2, 2
- Biosynthesis of vancomycin group antibiotics: 1, 2
- Tetracycline biosynthesis: 1, 4
- Aflatoxin biosynthesis: 1, 4
- Zeatin biosynthesis: 1, 1
- Penicillin and cephalosporin biosynthesis: 1, 1
- Biosynthesis of ansamycins: 1, 3
- Ethylbenzene degradation: 1, 1
- Toluene degradation: 1, 1
- beta-Alanine metabolism: 1, 1
- Caprolactam degradation: 1, 0
- Biosynthesis of type II polyketide products: 1, 1
- Chlorocyclohexane and chlorobenzene degradation: 1, 15

Biomass reaction BIOMASS_REACTION: glycine + L-tyrosine zwitterion + L-aspartate(1-) + L-lysinium(1+) + L-threonine zwitterion + L-isoleucine zwitterion + L-leucine zwitterion + L-valine zwitterion + L-argininium(1+) + L-asparagine zwitterion + glutamate(1-) + L-glutamine zwitterion + L-proline + L-histidine zwitterion + L-alanine zwitterion + L-serine + L-cysteine zwitterion + L-methionine zwitterion + L-phenylalanine + L-tryptophan zwitterion + AMP + GMP(3-) + CMP + UMP(2-) + dAMP + dGMP(2-) + dCMP(2-) + dTMP + glycogen + ATP => ADP + phosphate + biomass